Transport in Gardnerella vaginalis
Subsystem of 2702.99 (emmamglass/bacterialvaginosis_interactions), a genome-scale metabolic model of Gardnerella vaginalis. It holds 63 reactions.
The model file names no subsystems; reactions are grouped by the subsystem or pathway that their identifiers have in BiGG, VMH, KEGG or MetaCyc, so a group may be only a fragment of its pathway.

1. calcium (Ca+2) transport via diffusion (extracellular to periplasm) (rxn08186_c)
   Ca2+ [extracellular] ⇌ Ca2+ [cytosol]

2. TRANS-RXN0-479.cp (rxn29219_c)
   Selenite [extracellular] + H2O [extracellular] + ATP [cytosol] ⇌ ADP [cytosol] + Phosphate [cytosol] + H+ [cytosol] + Selenite [cytosol]

3. - (rxn32282_c)
   Malonyl-CoA [extracellular] ⇌ Malonyl-CoA [cytosol]

4. manganese transport in via permease (no H+) (rxn08947_c)
   Mn2+ [extracellular] ⇌ Mn2+ [cytosol]

5. Transport of dethiobiotin, mitochondrial (rxn13121_c)
   Dethiobiotin [extracellular] ⇌ Dethiobiotin [cytosol]

6. Quinolinate reversible mitochondrial transport (rxn09716_c)
   Quinolinate [extracellular] ⇌ Quinolinate [cytosol]

7. sulfate transport via sodium symport (rxn12811_c)
   Sulfate [extracellular] + 2 Na+ [extracellular] ⇌ 2 Na+ [cytosol] + Sulfate [cytosol]

8. Fe (III) Reductase (methylmenaquinone 7: 2H per 2 e-) (rxn13703_c)
   2 fe3 [extracellular] + methymenaquinol 7 [extracellular] ⇌ 2 Fe2+ [cytosol] + methylmenaquinone 7 [cytosol] + 2 H+ [cytosol]

9. Sulfite Reductase (methylmenaquinone) (rxn13746_c)
   Sulfite [extracellular] + 3 methymenaquinol 7 [extracellular] ⇌ 3 H2O [cytosol] + H2S [cytosol] + 3 methylmenaquinone 7 [cytosol]

10. Co(III) Reductase: S. oneidensis (rxn13679_c)
   methymenaquinol 7 [extracellular] + 2 Co3+ [extracellular] ⇌ 2 H+ [cytosol] + 2 Co2+ [cytosol] + methylmenaquinone 7 [cytosol]

11. cobalt (Co+2) transport out via proton antiport (periplasm) (rxn08240_c)
   H+ [extracellular] + Co2+ [extracellular] ⇌ H+ [cytosol] + Co2+ [cytosol]

12. Tetrathionate Reductase (rxn13752_c)
   Tetrathionate [extracellular] + methymenaquinol 7 [extracellular] ⇌ 2 H2S2O3 [cytosol] + methylmenaquinone 7 [cytosol]

13. Intracellular_FADH2_transport (rxn32646_c)
   FADH2 [extracellular] ⇌ FADH2 [cytosol]

14. UDP-N-acetyl-D-glucosamine transport via diffusion (extracellular to periplasm) (rxn09342_c)
   UDP-N-acetylglucosamine [extracellular] ⇌ UDP-N-acetylglucosamine [cytosol]

15. squalene endoplamic reticular transport (rxn09639_c)
   Supraene [extracellular] ⇌ Supraene [cytosol]

16. Fructoselysine transport via proton symport (periplasm) (rxn08533_c)
   H+ [extracellular] + fructoselysine [extracellular] ⇌ H+ [cytosol] + fructoselysine [cytosol]

17. fructoselysine transporter via diffusion (extracellular) (rxn08534_c)
   fructoselysine [extracellular] ⇌ fructoselysine [cytosol]

18. catechol transport via diffusion (extracellular to periplasm) (rxn12789_c)
   Catechol [extracellular] ⇌ Catechol [cytosol]

19. Acyl-[acyl-carrier-protein] transporter (rxn32377_c)
   hexadecanoyl-acp [extracellular] ⇌ hexadecanoyl-acp [cytosol]

20. JM_Cre_733 (rxn34088_c)
   Citrate [extracellular] + Oxaloacetate [extracellular] + H+ [extracellular] ⇌ Citrate [cytosol] + Oxaloacetate [cytosol] + H+ [cytosol]

21. malate/oxaloacetate shuttle (rxn09836_c)
   L-Malate [extracellular] + Oxaloacetate [extracellular] ⇌ Oxaloacetate [cytosol] + L-Malate [cytosol]

22. Mitochondrial thiamine pyrophosphate carrier 1 (rxn13096_c)
   TPP [extracellular] ⇌ TPP [cytosol]

23. fatty acid peroxisomal transport via ABC system (rxn09851_c)
   Tetradecenoyl-CoA [extracellular] + H2O [extracellular] + ATP [cytosol] ⇌ Tetradecenoyl-CoA [cytosol] + ADP [cytosol] + Phosphate [cytosol] + H+ [cytosol]

24. Dipeptide transport (ala-leu) (rxn30267_c)
   L-ala-L-leu [extracellular] ⇌ L-ala-L-leu [cytosol]

25. LalaDgluMdapDala (pentapeptide) transport via diffusion (extracellular to periplasm) (rxn08009_c)
   L-alanine-D-glutamate-meso-2,6-diaminoheptanedioate-D-alanine [extracellular] ⇌ L-alanine-D-glutamate-meso-2,6-diaminoheptanedioate-D-alanine [cytosol]

26. all-trans-Octaprenyl diphosphate (rxn09732_c)
   Farnesylfarnesylgeraniol [extracellular] ⇌ Farnesylfarnesylgeraniol [cytosol]

27. Dipeptide transport (ala-gln) (rxn30269_c)
   L-ala-L-gln [extracellular] ⇌ L-ala-L-gln [cytosol]

28. Dipeptide transport (ala-his) (rxn30265_c)
   L-ala-L-his [extracellular] ⇌ L-ala-L-his [cytosol]

29. dAMP transport via diffusion (extracellular to periplasm) (rxn08303_c)
   dAMP [extracellular] ⇌ dAMP [cytosol]

30. Trans-Rxnbwi-115486.Ce.Maizeexp.D-Ala-D-Ala_D-Ala-D-Ala (rxn29313_c)
   Ala-Ala [extracellular] ⇌ Ala-Ala [cytosol]

31. fatty acid peroxisomal transport (rxn09842_c)
   tetracosanoate [extracellular] ⇌ tetracosanoate [cytosol]

32. D-alanyl-D-alanine (DalaDala) transport via ABC system (periplasm) (rxn08098_c), EC 3.6.3.23
   Ala-Ala [extracellular] + H2O [extracellular] + ATP [cytosol] → ADP [cytosol] + Phosphate [cytosol] + H+ [cytosol] + Ala-Ala [cytosol]

33. ATP phosphohydrolase (disaccharide-importing) (rxn18509_c), EC 3.6.3.18
   Cellotetraose [extracellular] + H2O [extracellular] + ATP [cytosol] → ADP [cytosol] + Phosphate [cytosol] + H+ [cytosol] + Cellotetraose [cytosol]

34. Dipeptide transport (met-ala) (rxn30281_c)
   L-met-L-ala [extracellular] ⇌ L-met-L-ala [cytosol]

35. TRANS-RXN0-480.cp (rxn29220_c)
   Selenocysteine [extracellular] ⇌ Selenocysteine [cytosol]

36. sulfate transport exchange via proton symport (rxn10604_c)
   H+ [extracellular] + Sulfite [extracellular] ⇌ H+ [cytosol] + Sulfite [cytosol]

37. Acyl-[acyl-carrier-protein] transporter, mitochondrial (rxn13152_c)
   Acetyl-ACP [extracellular] ⇌ Acetyl-ACP [cytosol]

38. farnesyl diphosphate transport (mitochondrial) (rxn13290_c)
   Farnesyldiphosphate [extracellular] ⇌ Farnesyldiphosphate [cytosol]

39. magnesium transport in/out via permease (no H+) (rxn05616_c), EC 1.A.35.-.-
   Mg [extracellular] ⇌ Mg [cytosol]

40. rxn11316 (rxn11316_c)
   3-Methyl-2-oxobutanoate [extracellular] ⇌ 3-Methyl-2-oxobutanoate [cytosol]

41. sphinganine 1-phosphate endoplasmic reticular transport (rxn13396_c)
   Sphinganine 1-phosphate [extracellular] ⇌ Sphinganine 1-phosphate [cytosol]

42. L-Prolinylglycine transport via diffusion (extracellular to periplasm) (rxn09190_c)
   L-Prolinylglycine [extracellular] ⇌ L-Prolinylglycine [cytosol]

43. 5-Methyltetrahydrofolate mitochondrial transport via diffusion (rxn09789_c)
   5-Methyltetrahydrofolate [extracellular] ⇌ 5-Methyltetrahydrofolate [cytosol]

44. Chloride/Proton Antiport (rxn08233_c)
   2 Cl- [extracellular] + H+ [extracellular] ⇌ H+ [cytosol] + 2 Cl- [cytosol]

45. 3-Methyl-2-oxopentanoate transport, diffusion, mitochondrial (rxn09798_c)
   3MOP [extracellular] ⇌ 3MOP [cytosol]

46. L-threonine  via sodium symport (periplasm) (rxn09306_c)
   L-Threonine [extracellular] + Na+ [extracellular] ⇌ L-Threonine [cytosol] + Na+ [cytosol]

47. Cotransport of L-histidine and H+ (rxn44825_c)
   2 H+ [extracellular] + 2 L-Histidine [extracellular] ⇌ 2 H+ [cytosol] + 2 L-Histidine [cytosol]

48. Cotransport of L-phenylalanine and H+ (rxn40745_c)
   2 L-Phenylalanine [extracellular] + 2 H+ [extracellular] ⇌ 2 L-Phenylalanine [cytosol] + 2 H+ [cytosol]

49. Cotransport of L-glycine and H+ (rxn42058_c)
   2 Glycine [extracellular] + 2 H+ [extracellular] ⇌ 2 Glycine [cytosol] + 2 H+ [cytosol]

50. Trans-Rxnbwi-115637.Ce.Maizeexp.Ile_Ile (rxn05244_c)
   H+ [extracellular] + L-Isoleucine [extracellular] ⇌ H+ [cytosol] + L-Isoleucine [cytosol]

51. aspartate-glutamate peroxisomal shuttle (rxn09865_c)
   L-Glutamate [extracellular] + L-Aspartate [extracellular] ⇌ L-Glutamate [cytosol] + L-Aspartate [cytosol]

52. - (rxn32502_c)
   L-Glutamate [extracellular] + L-Proline [extracellular] ⇌ L-Glutamate [cytosol] + L-Proline [cytosol]

53. tryptophan uptake (rxn05222_c)
   L-Tryptophan [extracellular] ⇌ L-Tryptophan [cytosol]

54. L-Lysine Transport Out Via Proton Antiport Reversible (rxn05305_c)
   L-Lysine [extracellular] + H+ [extracellular] ⇌ L-Lysine [cytosol] + H+ [cytosol]

55. Cotransport of L-alanine and H+ (rxn47859_c)
   2 L-Alanine [extracellular] + 2 H+ [extracellular] ⇌ 2 L-Alanine [cytosol] + 2 H+ [cytosol]

56. Trans-Rxnbwi-115362.Ce.Maizeexp.Asn_Asn (rxn05220_c)
   L-Asparagine [extracellular] ⇌ L-Asparagine [cytosol]

57. sodium independent glutamine/arginine exchange (rxn27379_c)
   L-Arginine [extracellular] + L-Glutamine [extracellular] ⇌ L-Arginine [cytosol] + L-Glutamine [cytosol]

58. Cotransport of L-cysteine and H+ (rxn47074_c)
   2 H+ [extracellular] + 2 L-Cysteine [extracellular] ⇌ 2 H+ [cytosol] + 2 L-Cysteine [cytosol]

59. Cotransport of L-serine and H+ (rxn42988_c)
   2 L-Serine [extracellular] + 2 H+ [extracellular] ⇌ 2 L-Serine [cytosol] + 2 H+ [cytosol]

60. Trans-Rxnbwi-115637.Ce.Maizeexp.Val_Val (rxn05669_c)
   H+ [extracellular] + L-Valine [extracellular] ⇌ H+ [cytosol] + L-Valine [cytosol]

61. Cotransport of L-leucine and H+ (rxn46214_c)
   2 H+ [extracellular] + 2 L-Leucine [extracellular] ⇌ 2 H+ [cytosol] + 2 L-Leucine [cytosol]

62. Trans-Rxnbwi-115637.Ce.Maizeexp.Tyr_Tyr (rxn05301_c), EC 2.A.3.1.-
   L-Tyrosine [extracellular] + H+ [extracellular] ⇌ H+ [cytosol] + L-Tyrosine [cytosol]

63. Cotransport of L-methionine and H+ (rxn47471_c)
   2 L-Methionine [extracellular] + 2 H+ [extracellular] ⇌ 2 L-Methionine [cytosol] + 2 H+ [cytosol]